Fatty acid biosynthesis in Helicobacter pylori 26695
Subsystem of 85962.8 (emmamglass/Bacterial_Pathogens_GENRE_Database), a genome-scale metabolic model of Helicobacter pylori 26695. It holds 42 reactions and 12 genes.
The model file names no subsystems; reactions are grouped by the subsystem or pathway that their identifiers have in BiGG, VMH, KEGG or MetaCyc, so a group may be only a fragment of its pathway.
Identifiers like hpy:HP0950 are KEGG genes, often of other species, which seem to stand in for this genome's matching genes.

reaction | equation | compartment | EC | gene rule | PMID
ACCOACr | ATP + Acetyl-CoA + H2CO3 -> Malonyl-CoA + ADP + Phosphate + H+ | cytosol | 6.4.1.2 | hpy:HP0950 or hpy:HP0370 or hpy:HP0557 or hpy:HP0371 | -
FabD | H+ + Malonyl-CoA + ACP <-> CoA + Malonyl-acyl-carrierprotein- | cytosol | 2.3.1.39, 2.3.1.85, 2.3.1.86 | hpy:HP0090 | -
3-oxo-hexanoyl-[acyl-carrier protein] synthase | Butyryl-ACP + Malonyl-acyl-carrierprotein- <-> 3-Oxohexanoyl-[acp] + CO2 + ACP | cytosol | 2.3.1.179, 2.3.1.180, 2.3.1.41 | hpy:HP0558 | -
3-Hydroxyhexanoyl-[Acyl-Carrier Protein] Reductase | D-3-Hydroxyhexanoyl-[acp] + NADP <-> NADPH + 3-Oxohexanoyl-[acp] | cytosol | 1.1.1.100, 2.3.1.85, 2.3.1.86 | pmx:PERMA_1399 or hpy:HP0561 | -
3-oxoacyl-[acyl-carrier-protein] synthase | Myristoyl-ACP + Malonyl-acyl-carrierprotein- <-> 3-oxohexadecanoyl-acp + CO2 + ACP | cytosol | 2.3.1.179, 2.3.1.180, 2.3.1.41 | hpy:HP0558 | -
(3R)-3-Hydroxypalmitoyl-[acyl-carrier-protein]:NADP+ oxidoreductase | R-3-hydroxypalmitoyl-acyl-carrierprotein- + NADP + 2 H+ <-> NADPH + 3-oxohexadecanoyl-acp | cytosol | 1.1.1.100, 2.3.1.85, 2.3.1.86 | pmx:PERMA_1399 or hpy:HP0561 | -
3-oxo-decanoyl-[acyl-carrier protein] synthase | Octanoyl-ACP + Malonyl-acyl-carrierprotein- <-> 3-oxodecanoyl-acp + CO2 + ACP | cytosol | 2.3.1.179, 2.3.1.180, 2.3.1.41 | hpy:HP0558 | -
(3R)-3-Hydroxydecanoyl-[acyl-carrier-protein]:NADP+ oxidoreductase | (R)-3-Hydroxydecanoyl-[acyl-carrier protein] + NADP <-> NADPH + H+ + 3-oxodecanoyl-acp | cytosol | 1.1.1.100, 2.3.1.85, 2.3.1.86 | pmx:PERMA_1399 or hpy:HP0561 | -
Beta-Ketoacyl-Acp Synthetase | Dodecanoyl-ACP + Malonyl-acyl-carrierprotein- <-> 3-oxotetradecanoyl-acp + CO2 + ACP | cytosol | 2.3.1.179, 2.3.1.180, 2.3.1.41 | hpy:HP0558 | -
3-Oxo-Meristoyl-[Acyl-Carrier Protein] Reductase | NADP + HMA <-> NADPH + 3-oxotetradecanoyl-acp | cytosol | 1.1.1.100, 2.3.1.85, 2.3.1.86 | pmx:PERMA_1399 or hpy:HP0561 | -
3-oxo-octanoyl-[acyl-carrier protein] synthase | Hexanoyl-ACP + H+ + Malonyl-acyl-carrierprotein- <-> 3-oxooctanoyl-acp + CO2 + ACP | cytosol | 2.3.1.179, 2.3.1.180, 2.3.1.41 | hpy:HP0558 | -
(3R)-3-Hydroxyoctanoyl-[acyl-carrier-protein]:NADP+ oxidoreductase | (R)-3-Hydroxyoctanoyl-[acyl-carrier protein] + NADP <-> NADPH + H+ + 3-oxooctanoyl-acp | cytosol | 1.1.1.100, 2.3.1.85, 2.3.1.86 | pmx:PERMA_1399 or hpy:HP0561 | -
Acetoacetyl-[Acyl-Carrier Protein] Synthase | Acetyl-ACP + Malonyl-acyl-carrierprotein- <-> Acetoacetyl-ACP + CO2 + ACP | cytosol | 2.3.1.179, 2.3.1.180, 2.3.1.41 | hpy:HP0558 | -
(3R)-3-Hydroxybutanoyl-[acyl-carrier protein]:NADP+ oxidoreductase | (R)-3-Hydroxybutanoyl-[acyl-carrier protein] + NADP <-> NADPH + Acetoacetyl-ACP | cytosol | 1.1.1.100, 2.3.1.85, 2.3.1.86 | pmx:PERMA_1399 or hpy:HP0561 | -
3-oxo-dodecanoyl-[acyl-carrier protein] synthase | Decanoyl-ACP + Malonyl-acyl-carrierprotein- <-> 3-oxododecanoyl-acp + CO2 + ACP | cytosol | 2.3.1.179, 2.3.1.180, 2.3.1.41 | hpy:HP0558 | -
3-Oxo-Dodecanoyl-[Acyl-Carrier Protein] Reductase | D-3-Hydroxydodecanoyl-[acp] + NADP <-> NADPH + 3-oxododecanoyl-acp | cytosol | 1.1.1.100, 2.3.1.85, 2.3.1.86 | pmx:PERMA_1399 or hpy:HP0561 | -
3-Oxoacyl-[Acyl-Carrier-Protein] Synthase Homolog | hexadecanoyl-acp + H+ + Malonyl-acyl-carrierprotein- <-> 3-Oxostearoyl-[acp] + CO2 + ACP | cytosol | 2.3.1.-, 2.3.1.179, 2.3.1.41 | hpy:HP0558 | -
3-oxoacyl-[acyl-carrier-protein] reductase | NADPH + H+ + 3-Oxostearoyl-[acp] <-> 3-Hydroxystearoyl-[acp] + NADP | cytosol | 1.1.1.100 | pmx:PERMA_1399 or hpy:HP0561 | -
3-Hydroxyacyl-Thioester Dehydratase | 3-Hydroxystearoyl-[acp] <-> (2E)-Octadecenoyl-[acp] + H2O | cytosol | 4.2.1.- | hpy:HP1376 | -
Trans-Octadec-2-Enoyl-[Acyl-Carrier-Protein] Reductase | Stearoyl-[acyl-carrier protein] + NAD <-> NADH + H+ + (2E)-Octadecenoyl-[acp] | cytosol | 1.3.1.-, 1.3.1.9 | hpy:HP0195 | -
Acyl-Coenzyme A Ligase | Palmitate + ATP + CoA -> Palmitoyl-CoA + PPi + AMP + H+ | cytosol | 6.2.1.3 | ipo:Ilyop_2170 or ful:C4N20_00865 | -
Fatty-Acid Synthase | (R)-3-Hydroxyoctanoyl-[acyl-carrier protein] <-> (2E)-Octenoyl-[acp] + H2O | cytosol | 2.3.1.85, 2.3.1.86, 4.2.1.58 | hpy:HP1376 | -
Enoyl-[Acyl-Carrier-Protein] Reductase (Nadph) (N-C8:0) | NADPH + H+ + (2E)-Octenoyl-[acp] <-> NADP + Octanoyl-ACP | cytosol | 1.3.1.10, 1.3.1.39, 2.3.1.85 | hpy:HP0195 | -
Trans Oct-2-Enoyl-[Acp] Reductase | NAD + Octanoyl-ACP <-> NADH + H+ + (2E)-Octenoyl-[acp] | cytosol | 1.3.1.9, 2.3.1.86 | hpy:HP0195 | -
Fatty-Acid Synthase | D-3-Hydroxyhexanoyl-[acp] <-> (2E)-Hexenoyl-[acp] + H2O | cytosol | 2.3.1.85, 2.3.1.86, 4.2.1.58 | hpy:HP1376 | -
Enoyl-[Acyl-Carrier-Protein] Reductase (Nadph) (N-C6:0) | NADPH + H+ + (2E)-Hexenoyl-[acp] <-> NADP + Hexanoyl-ACP | cytosol | 1.3.1.10, 1.3.1.39, 2.3.1.85 | hpy:HP0195 | -
Trans Hex-2-Enoyl-[Acp]-Reductase | NAD + Hexanoyl-ACP <-> NADH + H+ + (2E)-Hexenoyl-[acp] | cytosol | 1.3.1.9, 2.3.1.86 | hpy:HP0195 | -
Fatty-Acid Synthase | (R)-3-Hydroxydecanoyl-[acyl-carrier protein] <-> (2E)-Decenoyl-[acp] + H2O + H+ | cytosol | 2.3.1.85, 2.3.1.86, 4.2.1.58 | hpy:HP1376 | -
2enoyl-acp reductase (c10:0) | NAD + Decanoyl-ACP <-> NADH + 2 H+ + (2E)-Decenoyl-[acp] | cytosol | 1.3.1.9, 2.3.1.86 | hpy:HP0195 | -
Enoyl-[Acyl-Carrier-Protein] Reductase (Nadph) (N-C10:0) | NADPH + 2 H+ + (2E)-Decenoyl-[acp] <-> NADP + Decanoyl-ACP | cytosol | 1.3.1.10, 2.3.1.85 | hpy:HP0195 | -
Crotonoyl-[Acyl-Carrier-Protein] Hydratase | (R)-3-Hydroxybutanoyl-[acyl-carrier protein] <-> But-2-enoyl-[acyl-carrier protein] + H2O | cytosol | 4.2.1.58 | hpy:HP1376 | -
2enoyl-acp reductase (c4:0) | NAD + Butyryl-ACP <-> NADH + 2 H+ + But-2-enoyl-[acyl-carrier protein] | cytosol | 1.3.1.9, 2.3.1.86 | hpy:HP0195 | -
Enoyl-[Acyl-Carrier-Protein] Reductase (Nadph) (N-C4:0) | NADPH + 2 H+ + But-2-enoyl-[acyl-carrier protein] <-> NADP + Butyryl-ACP | cytosol | 1.3.1.10 | hpy:HP0195 | -
Fatty-Acid Synthase | D-3-Hydroxydodecanoyl-[acp] <-> (2E)-Dodecenoyl-[acp] + H2O | cytosol | 2.3.1.85, 2.3.1.86, 4.2.1.58 | hpy:HP1376 | -
Trans Dodec-2-Enoyl-[Acp] Reductase | NAD + Dodecanoyl-ACP <-> NADH + 2 H+ + (2E)-Dodecenoyl-[acp] | cytosol | 1.3.1.9, 2.3.1.86 | hpy:HP0195 | -
Enoyl-[Acyl-Carrier-Protein] Reductase (Nadph) (N-C12:0) | NADPH + 2 H+ + (2E)-Dodecenoyl-[acp] <-> NADP + Dodecanoyl-ACP | cytosol | 1.3.1.10, 1.3.1.39, 2.3.1.85 | hpy:HP0195 | -
Fatty-Acid Synthase | HMA <-> (2E)-Tetradecenoyl-[acp] + H2O | cytosol | 2.3.1.85, 2.3.1.86, 4.2.1.59 | hpy:HP1376 | -
C-acyltransferase(decarboxylating, oxoacyl- and enoyl-reducing) | NAD + Myristoyl-ACP <-> NADH + 2 H+ + (2E)-Tetradecenoyl-[acp] | cytosol | 1.3.1.9, 2.3.1.86 | hpy:HP0195 | -
C-acyltransferase(decarboxylating, oxoacyl- and enoyl-reducing and | NADP + Myristoyl-ACP <-> NADPH + 2 H+ + (2E)-Tetradecenoyl-[acp] | cytosol | 1.3.1.10, 2.3.1.85 | hpy:HP0195 | -
Fatty-Acid Synthase | 2 H+ + R-3-hydroxypalmitoyl-acyl-carrierprotein- <-> (2E)-Hexadecenoyl-[acp] + H2O | cytosol | 2.3.1.85, 2.3.1.86, 4.2.1.61 | hpy:HP1376 | -
Hexadecanoyl-[Acyl-Carrier Protein:Malonyl-Coa | NADPH + H+ + (2E)-Hexadecenoyl-[acp] <-> NADP + hexadecanoyl-acp | cytosol | 1.3.1.10, 2.3.1.85 | hpy:HP0195 | -
2enoyl-acp reductase (c16:0) | NAD + hexadecanoyl-acp <-> NADH + H+ + (2E)-Hexadecenoyl-[acp] | cytosol | 1.3.1.9, 2.3.1.86 | hpy:HP0195 | -